43131.3 (emmamglass/ProbioticsAndWomensHealth): Sulfur metabolism
Organism: Tissierella praeacuta
4 reactions and 7 genes.
The model file names no subsystems; reactions are grouped by the subsystem or pathway that their identifiers have in BiGG, VMH, KEGG or MetaCyc, so a group may be only a fragment of its pathway.
Identifiers like pam:PANA_1376 are KEGG genes, often of other species, which seem to stand in for this genome's matching genes.

reaction | equation | compartment | EC | gene rule | PMID
rxn07204_c: alkanesulfonate, reduced-FMN:oxygen oxidoreductase | Alkanesulfonate + O2 + FMNH2 <-> FMN + RCHO + H2O + Sulfite | cytosol | 1.14.14.5 | pam:PANA_1376 | -
rxn16343_c: dimethyl sulfide:menaquinone oxidoreductase | Methyl sulfide + mql7 + H2O <-> DMSO + Menaquinol | cytosol | 1.8.5.3 | smai:EXU30_12235 or smai:EXU30_12225 or cpas:Clopa_0514 or baci:B1NLA3E_21550 | -
rxn33222_c: 3'-Phospho-5'-Adenylyl Sulfate 3'-Phosphohydrolase | H2O + 3-phosphoadenylylsulfate -> Phosphate + APS | cytosol | 3.1.3.7 | spoa:EQM13_08675 or csep:CP523_00660 | -
rxn00949_c: L-Homocysteine Hydrogen-Sulfide-Lyase (Deaminating; 2-Oxobutanoate-Forming) | H2O + Homocysteine -> NH3 + H+ + 2-Oxobutyrate + H2S | cytosol | 4.4.1.2 | - | -